ecoli (jotech/gapseq): acyl-[acyl-carrier protein] thioesterase pathway
Organism: an organism or community that the file does not name
5 reactions and 3 genes.

1. Dodecanoyl-[acyl-carrier-protein] hydrolase (rxn06556_c0), EC 3.1.2.14
   H2O + Dodecanoyl-ACP -> H+ + ACP + ddca  (cytosol)
   Genes: NP_415017.1 or NP_415027.1 or NP_417926.1
   KEGG R04014; MetaNetX MNXR108591

2. fatty-acyl-ACP hydrolase (rxn08433_c0), EC 3.1.2.14
   H2O + Decanoyl-ACP -> H+ + ACP + Decanoate  (cytosol)
   Genes: NP_415027.1
   KEGG R08158; MetaNetX MNXR111735

3. fatty-acyl-ACP hydrolase (rxn08434_c0), EC 3.1.2.14
   H2O + Myristoyl-ACP -> H+ + ACP + Myristic acid  (cytosol)
   Genes: NP_415027.1
   KEGG R08159; MetaNetX MNXR111736

4. fatty-acyl-ACP hydrolase (rxn08438_c0), EC 3.1.2.14
   H2O + Octanoyl-ACP -> H+ + ACP + octanoate  (cytosol)
   Genes: NP_415027.1
   KEGG R08157; MetaNetX MNXR111734

5. fatty-acyl-ACP hydrolase (rxn09456_c0), EC 3.1.2.14
   H2O + Octadecanoyl-ACP -> H+ + ACP + ocdca  (cytosol)
   Genes: NP_415027.1

Genes: NP_415017.1, NP_415027.1, NP_417926.1